One subsystem of blankName (saracardoso/Metabolic_Models), a genome-scale metabolic model of Homo sapiens: 572 reactions and 55 genes (part 1 of 4).

reaction | equation | compartment | EC | gene rule | PMID
uptake of 1-OH-midazolam-glucuronide into hepatocytes | 1'-OH-midazolam-glucuronide [extracellular] => 1'-OH-midazolam-glucuronide [cytosol] | several | - | - | 17498391 Closed in the default model.
beta oxidation of 3-S-hydroxy-pravastatin-CoA to tatranor-CoA derivative in hepatocytes, mitochondria | 2 CoA + 2 FAD + 2 H2O + 2 NAD+ + 3'-S-hydroxy-pravastatin-CoA => 2 acetyl-CoA + 2 FADH2 + 2 H+ + 2 NADH + O2 + 3'-S-hydroxy-pravastatin-tetranor-CoA | mitochondria | 1.3.99.-, 4.2.1.17, 1.1.1.211, 2.3.1.16 | ACADVL or HADHA or HADHB | 1680649
3HPVSTETCOAitm | 3'-S-hydroxy-pravastatin-tetranor-CoA [mitochondria] <=> 3'-S-hydroxy-pravastatin-tetranor-CoA [cytosol] | several | - | - | -
3HPVSTEThc | H2O + 3'-S-hydroxy-pravastatin-tetranor-CoA => CoA + H+ + 3'-S-hydroxy-pravastatin-tetranor | cytosol | - | - | -
efflux of 3-S-hydroxy-pravastatin-tetranor into bile | ATP [cytosol] + H2O [cytosol] + 3'-S-hydroxy-pravastatin-tetranor [cytosol] => ADP [cytosol] + H+ [cytosol] + Pi [cytosol] + 3'-S-hydroxy-pravastatin-tetranor [extracellular] | several | - | ABCC2 or ABCB11 or ABCG2 | 16714062, 17177112 Closed in the default model.
exit of 3-S-hydroxy-pravastatin-tetranor into hepatic vein | 3'-S-hydroxy-pravastatin-tetranor [cytosol] <=> 3'-S-hydroxy-pravastatin-tetranor [extracellular] | several | - | - | 1680649, 11192473, 9804052, 16714062, 18563955
formation of 3-methoxy-acetaminophen in hepatocytes | SAM + 3-hydroxy-acetaminophen => H+ + SAH + 3-methoxy-acetaminophen | cytosol | - | - | 6705983, 3936286, 12418493 Closed in the default model.
sulphation of 3-methoxy-acetaminophen in hepatocytes | PAPS + SAH + 3-methoxy-acetaminophen => PAP + SAM + sulphate-conjugate-3-methoxy-acetaminophen | cytosol | - | - | 1026559, 11215692 Closed in the default model.
efflux of sulphate-conjugate-3-methoxy-acetaminophen into hepatic vein | ATP [cytosol] + H2O [cytosol] + sulphate-conjugate-3-methoxy-acetaminophen [cytosol] => ADP [cytosol] + H+ [cytosol] + Pi [cytosol] + sulphate-conjugate-3-methoxy-acetaminophen [extracellular] | several | - | - | 1026559, 11215692 Closed in the default model.
3MEACMPitr | 3-methoxy-acetaminophen [cytosol] => 3-methoxy-acetaminophen [endoplasmic reticulum] | several | - | - | - Closed in the default model.
glucuronidation of 3-methoxy-acetaminophen in hepatocytes | SAH + UDP-glucuronate + 3-methoxy-acetaminophen => SAM + UDP + glucuronide-conjugate of 3-methoxy-acetaminophen | endoplasmic reticulum | 2.4.1.17 | UGT1A6 or UGT1A9 or UGT1A1 | 1026559, 11215692 Closed in the default model.
efflux of 3-OH-acetaminophen into hepatic vein | ATP [cytosol] + H2O [cytosol] + 3-hydroxy-acetaminophen [cytosol] => ADP [cytosol] + H+ [cytosol] + Pi [cytosol] + 3-hydroxy-acetaminophen [extracellular] | several | - | - | 1026559, 11215692 Closed in the default model.
oxidation of 3-alpha-iso-pravastatin to 5,6-epoxy-3-alpha-iso-pravastatin in hepatocytes | H+ + NADPH + O2 + 3-alpha-iso-pravastatin => H2O + NADP+ + 5,6-epoxy-3-alpha-iso-pravastatin | endoplasmic reticulum | 1.14.13.- | CYP3A4 | 9929499, 1680649, 9804052, 11192474 Closed in the default model.
56EPPVSitr | 5,6-epoxy-3-alpha-iso-pravastatin [endoplasmic reticulum] => 5,6-epoxy-3-alpha-iso-pravastatin [cytosol] | several | - | - | - Closed in the default model.
efflux of 5,6-epoxy-3-alpha-iso-pravastatin into bile | ATP [cytosol] + H2O [cytosol] + 5,6-epoxy-3-alpha-iso-pravastatin [cytosol] => ADP [cytosol] + H+ [cytosol] + Pi [cytosol] + 5,6-epoxy-3-alpha-iso-pravastatin [extracellular] | several | - | ABCC2 or ABCB11 or ABCG2 | 16714062, 17177112 Closed in the default model.
exit of 5,6-epoxy-3-alpha-iso-pravastatin into hepatic vein | 5,6-epoxy-3-alpha-iso-pravastatin [cytosol] => 5,6-epoxy-3-alpha-iso-pravastatin [extracellular] | several | - | - | 1680649, 11192473, 9804052, 16714062, 18563955 Closed in the default model.
exit of 5-hydroxy-fluvastatin-glucuronide into hepatic vein for excretion in urine | 5-hydroxy-fluvastatin-glucuronide [cytosol] => 5-hydroxy-fluvastatin-glucuronide [extracellular] | several | - | - | 8104114, 11368292 Closed in the default model.
conversion of 6-beta-carboxy simvastatin lactone to acid form | H2O + 6'-beta-carboxy-simvastatin-lactone form => H+ + 6'-beta-carboxy-simvastatin-acid form | cytosol | 3.1.1.2 | PON3 | 1976071, 9321523 Closed in the default model.
efflux of 6-beta-carboxy-simvastatin-acid form into bile | ATP [cytosol] + H2O [cytosol] + 6'-beta-carboxy-simvastatin-acid form [cytosol] => ADP [cytosol] + H+ [cytosol] + Pi [cytosol] + 6'-beta-carboxy-simvastatin-acid form [extracellular] | several | - | - | - Closed in the default model.
uptake of 6-beta-hydroxy-lovastatin by hepatocytes | 6'-beta-hydroxy-lovastatin lactone form [extracellular] => 6'-beta-hydroxy-lovastatin lactone form [cytosol] | several | - | - | 16714062, 19785645 Closed in the default model.
conversion of lactone form of 6-beta-hydroxy-lovastatin to acid form | H2O + 6'-beta-hydroxy-lovastatin lactone form => H+ + 6'-beta-hydroxy-lovastatin-acid form | cytosol | 3.1.1.2 | PON3 | 7905377 Closed in the default model.
acid catalyzed rearrangement of 6-beta-hydroxy-lovastatin-acid form | 6'-beta-hydroxy-lovastatin-acid form => 3'-hydroxy-iso-delta-4',5'-hydroxy acid form of lovastatin | cytosol | - | - | 7905377 Closed in the default model.
release of 3-hydroxy-iso-delta-4,5-hydroxy acid form of lovastatin into bile | ATP [cytosol] + H2O [cytosol] + 3'-hydroxy-iso-delta-4',5'-hydroxy acid form of lovastatin [cytosol] => ADP [cytosol] + H+ [cytosol] + Pi [cytosol] + 3'-hydroxy-iso-delta-4',5'-hydroxy acid form of lovastatin [extracellular] | several | - | ABCB1 | - Closed in the default model.
conversion of 6-beta-hydroxy-methyl simvastatin lactone to acid form | H2O + 6'-beta-hydroxy-methyl-simvastatin-lactone form => H+ + 6'-beta-hydroxy-methyl-simvastatin-acid form | cytosol | 3.1.1.2 | PON3 | 1976071, 9321523 Closed in the default model.
efflux of 6-beta-hydroxy-methyl-simvastatin-acid into bile | ATP [cytosol] + H2O [cytosol] + 6'-beta-hydroxy-methyl-simvastatin-acid form [cytosol] => ADP [cytosol] + H+ [cytosol] + Pi [cytosol] + 6'-beta-hydroxy-methyl-simvastatin-acid form [extracellular] | several | - | - | - Closed in the default model.
uptake of 6-exomethylene-lovastatin by hepatocytes | 6'-exomethylene-lovastatin lactone form [extracellular] => 6'-exomethylene-lovastatin lactone form [cytosol] | several | - | - | 16714062, 19785645 Closed in the default model.
conversion of lactone form of 6-exomethylene-lovastatin to acid form | H2O + 6'-exomethylene-lovastatin lactone form => H+ + 6'-exomethylene-lovastatin-acid form | cytosol | 3.1.1.2 | PON3 | 9929499, 15772423, 1929403 Closed in the default model.
release of 6-exomethylene-lovastatin-acid form into bile | ATP [cytosol] + H2O [cytosol] + 6'-exomethylene-lovastatin-acid form [cytosol] => ADP [cytosol] + H+ [cytosol] + Pi [cytosol] + 6'-exomethylene-lovastatin-acid form [extracellular] | several | - | ABCB1 | - Closed in the default model.
exit of 6-hydroxy-fluvastatin-glucuronide into hepatic vein for excretion in urine | 6-hydroxy-fluvastatin-glucuronide [cytosol] => 6-hydroxy-fluvastatin-glucuronide [extracellular] | several | - | - | 8104114, 11368292 Closed in the default model.
efflux of 6-hydroxy-fluvastatin into bile for excretion into faeces | ATP [cytosol] + H2O [cytosol] + 6-hydroxy-fluvastatin [cytosol] => ADP [cytosol] + H+ [cytosol] + Pi [cytosol] + 6-hydroxy-fluvastatin [extracellular] | several | - | - | - Closed in the default model.
oxidation of 3-alpha-iso-pravastatin to 7-hydroxy-3-alpha-iso-pravastatin in hepatocytes | H+ + NADPH + O2 + 3-alpha-iso-pravastatin => H2O + NADP+ + 7-hydroxy-3-alpha-iso-pravastatin | endoplasmic reticulum | 1.14.13.- | CYP3A4 | 9929499, 1680649, 9804052, 11192474 Closed in the default model.
7HPVSitr | 7-hydroxy-3-alpha-iso-pravastatin [endoplasmic reticulum] => 7-hydroxy-3-alpha-iso-pravastatin [cytosol] | several | - | - | - Closed in the default model.
efflux of 7-hydroxy-3-alpha-iso-pravastatin into bile | ATP [cytosol] + H2O [cytosol] + 7-hydroxy-3-alpha-iso-pravastatin [cytosol] => ADP [cytosol] + H+ [cytosol] + Pi [cytosol] + 7-hydroxy-3-alpha-iso-pravastatin [extracellular] | several | - | ABCC2 or ABCB11 or ABCG2 | 16714062, 17177112 Closed in the default model.
exit of 7-hydroxy-3-alpha-iso-pravastatin into hepatic vein | 7-hydroxy-3-alpha-iso-pravastatin [cytosol] => 7-hydroxy-3-alpha-iso-pravastatin [extracellular] | several | - | - | 1680649, 11192473, 9804052, 16714062, 18563955 Closed in the default model.
uptake of allopurinol by the enterocytes | H+ [extracellular] + allopurinol [extracellular] => H+ [cytosol] + allopurinol [cytosol] | several | - | SLC28A3 | 17655371
oxidation of allopurinol to oxypurinol in hepatocytes | H2O + O2 + allopurinol => H2O2 + oxypurinol | cytosol | 1.17.3.2, 1.2.3.1 | AOX1 or XDH | 17655371
conjugation of oxypurinol to oxypurinol-1-riboside | oxypurinol + udp-ribose => H+ + UDP + oxypurinol-1-riboside | cytosol | - | - | 17655371 Closed in the default model.
release of oxypurinol-1-riboside into hepatic vein | oxypurinol-1-riboside [cytosol] => oxypurinol-1-riboside [extracellular] | several | - | - | 17655371 Closed in the default model.
conjugation of oxypurinol to oxypurinol-7-riboside | oxypurinol + udp-ribose => H+ + UDP + oxypurinol-7-riboside | cytosol | - | - | 17655371 Closed in the default model.
release of oxypurinol-7-riboside into hepatic vein | oxypurinol-7-riboside [cytosol] => oxypurinol-7-riboside [extracellular] | several | - | - | 17655371 Closed in the default model.
release of oxypurinol into portal blood | H+ [cytosol] + oxypurinol [cytosol] <=> H+ [extracellular] + oxypurinol [extracellular] | several | - | - | 17655371
uptake of oxypurinol by hepatocytes | oxypurinol [extracellular] => oxypurinol [cytosol] | several | - | SLC22A7 | 17655371 Closed in the default model.
uptake of allopurinol by the hepatocytes | allopurinol [extracellular] <=> allopurinol [cytosol] | several | - | SLC22A7 | 17655371
uptake of allopurinol by the enterocytes | Na+ [extracellular] + allopurinol [extracellular] => Na+ [cytosol] + allopurinol [cytosol] | several | - | SLC28A2 or SLC28A1 or SLC28A3 | 14625347, 17722647 Closed in the default model.
efflux of AM1Ac-cyclosporine into hepatic vein | AM1Ac (cyclosporine) [cytosol] => AM1Ac (cyclosporine) [extracellular] | several | - | - | 1788988, 8361996, 8595701, 3276417 Closed in the default model.
efflux of AM1c-glucuronide into bile | ATP [cytosol] + H2O [cytosol] + AM1c-glucuronide (cyclosporine) [cytosol] => ADP [cytosol] + H+ [cytosol] + Pi [cytosol] + AM1c-glucuronide (cyclosporine) [extracellular] | several | - | - | 8361996, 8595701, 3276417, 1788988 Closed in the default model.
release of S-carboxy ibuprofen glucuronide into hepatic vein | S-carboxy ibuprofen glucuronide [cytosol] => S-carboxy ibuprofen glucuronide [extracellular] | several | - | - | 9515184 Closed in the default model.
de-lactonization of cerivastatin-M31 to cerivastatin-M23 in hepatocytes | H+ + H2O + SAH + cerivastatin-M31 => SAM + cerivastatin-M23 | cytosol | - | - | 9172950, 11950779, 15801541 Closed in the default model.
efflux of cerivastatin-M23 into bile | ATP [cytosol] + H2O [cytosol] + cerivastatin-M23 [cytosol] => ADP [cytosol] + H+ [cytosol] + Pi [cytosol] + cerivastatin-M23 [extracellular] | several | - | ABCG2 | - Closed in the default model.
exit of cerivastatin-M23 into hepatic vein | cerivastatin-M23 [cytosol] => cerivastatin-M23 [extracellular] | several | - | - | 10976657 Closed in the default model.
exit of deoxy-fluvastatin-dinor into hepatic vein for excretion in urine | deoxy-fluvastatin-dinor [cytosol] => deoxy-fluvastatin-dinor [extracellular] | several | - | - | 8104114, 11368292 Closed in the default model.
efflux of N-desisopropyl-fluvastatin into bile for excretion into faeces | ATP [cytosol] + H2O [cytosol] + N-desisopropyl-fluvastatin [cytosol] => ADP [cytosol] + H+ [cytosol] + Pi [cytosol] + N-desisopropyl-fluvastatin [extracellular] | several | - | - | - Closed in the default model.
efflux of 31-O-Desmethyl,19-Hydroxy,37, 39-Epoxy-tacrolimus into bile | ATP [cytosol] + H2O [cytosol] + 31-O-Desmethyl,19-Hydroxy,37, 39-Epoxy-tacrolimus [cytosol] => ADP [cytosol] + H+ [cytosol] + Pi [cytosol] + 31-O-Desmethyl,19-Hydroxy,37, 39-Epoxy-tacrolimus [extracellular] | several | - | - | 10348790, 17965516, 12190331, 7534100 Closed in the default model.
exit of 31-O-Desmethyl,19-Hydroxy,37, 39-Epoxy-tacrolimus into hepatic vein | 31-O-Desmethyl,19-Hydroxy,37, 39-Epoxy-tacrolimus [cytosol] => 31-O-Desmethyl,19-Hydroxy,37, 39-Epoxy-tacrolimus [extracellular] | several | - | - | 10348790, 17965516, 12190331, 7534100 Closed in the default model.
exit of des-isopropyl-dihydro-fluvastatin-tetranor-glucuronide into hepatic vein for excretion in urine | des-isopropyl-dihydro-fluvastatin-tetranor-glucuronide [cytosol] => des-isopropyl-dihydro-fluvastatin-tetranor-glucuronide [extracellular] | several | - | - | 8104114, 11368292 Closed in the default model.
exit of des-isopropyl-dihydro-fluvastatin-tetranor into hepatic vein for excretion in urine | des-isopropyl-dihydro-fluvastatin-tetranor [cytosol] => des-isopropyl-dihydro-fluvastatin-tetranor [extracellular] | several | - | - | 8104114, 11368292 Closed in the default model.
efflux of glucuronide-conjugate of 3-methoxy-acetaminophen into hepatic vein | ATP [cytosol] + H2O [cytosol] + glucuronide-conjugate of 3-methoxy-acetaminophen [cytosol] => ADP [cytosol] + H+ [cytosol] + Pi [cytosol] + glucuronide-conjugate of 3-methoxy-acetaminophen [extracellular] | several | - | - | 1026559, 11215692 Closed in the default model.
efflux of glucuronide-thiomethyl-acetaminophen conjugate into hepatic vein | ATP [cytosol] + H2O [cytosol] + glucuronide-thiomethyl-acetaminophen conjugate [cytosol] => ADP [cytosol] + H+ [cytosol] + Pi [cytosol] + glucuronide-thiomethyl-acetaminophen conjugate [extracellular] | several | - | - | 1026559, 11215692 Closed in the default model.
uptake of ibuprofen-R into hepatocytes | urate [cytosol] + ibuprofen-R [extracellular] => urate [extracellular] + ibuprofen-R [cytosol] | several | - | - | 9918568, 21389119, 10462545, 18309312, 12883891 Closed in the default model.
uptake of ibuprofen-S into hepatocytes | urate [cytosol] + ibuprofen-S [extracellular] <=> urate [extracellular] + ibuprofen-S [cytosol] | several | - | - | 9918568, 21389119, 10462545, 18309312, 12883891
biliary excretion of ibuprofen from hepatocytes | ATP [cytosol] + H2O [cytosol] + ibuprofen-S [cytosol] => ADP [cytosol] + H+ [cytosol] + Pi [cytosol] + ibuprofen-S [extracellular] | several | - | - | 20032540 Closed in the default model.
passive diffusion of ibuprofen_S | ibuprofen-S [extracellular] => ibuprofen-S [cytosol] | several | - | - | 20726987 Closed in the default model.
IBUP_Sitr | ibuprofen-S [cytosol] => ibuprofen-S [endoplasmic reticulum] | several | - | - | - Closed in the default model.
glucuronidation of ibuprofen in hepatocytes | UDP-glucuronate + ibuprofen-S => UDP + ibuprofen acyl glucuronide | endoplasmic reticulum | 2.4.1.17 | UGT2B7 or UGT1A9 or UGT1A3 | 21862693, 11154740, 10836148, 20926620 Closed in the default model.
IBUPGLUCitr | ibuprofen acyl glucuronide [endoplasmic reticulum] => ibuprofen acyl glucuronide [cytosol] | several | - | - | - Closed in the default model.
release of iboprofen acyl glucuronides into the portal blood | ATP [cytosol] + H2O [cytosol] + ibuprofen acyl glucuronide [cytosol] => ADP [cytosol] + H+ [cytosol] + Pi [cytosol] + ibuprofen acyl glucuronide [extracellular] | several | - | - | 19889793 Closed in the default model.
uptake of ibuprofen acyl glucuronide into hepatocytes | ibuprofen acyl glucuronide [extracellular] => ibuprofen acyl glucuronide [cytosol] | several | - | - | - Closed in the default model.
oxidation of S-ibuprofen to 1-hydroxy ibuprofen | H+ + NADPH + O2 + ibuprofen-S => H2O + NADP+ + 1-hydroxy S-ibuprofen | endoplasmic reticulum | 1.14.13.- | CYP2C9 | 12296989 Closed in the default model.
glucuronidation of 1-hydroxy ibuprofen | UDP-glucuronate + 1-hydroxy S-ibuprofen => UDP + 1-hydroxy S-ibuprofen-glucuronide | endoplasmic reticulum | 2.4.1.17 | UGT2B7 or UGT1A9 or UGT1A3 | 9515184 Closed in the default model.
1HIBUPGLUitr | 1-hydroxy S-ibuprofen-glucuronide [endoplasmic reticulum] => 1-hydroxy S-ibuprofen-glucuronide [cytosol] | several | - | - | - Closed in the default model.
release of 1-hydroxy S-ibuprofen-glucuronide into hepatic vein | 1-hydroxy S-ibuprofen-glucuronide [cytosol] => 1-hydroxy S-ibuprofen-glucuronide [extracellular] | several | - | - | 9515184 Closed in the default model.
1HIBUP_Sitr | 1-hydroxy S-ibuprofen [endoplasmic reticulum] => 1-hydroxy S-ibuprofen [cytosol] | several | - | - | - Closed in the default model.
release of 1-hydroxy-ibuprofen into hepatic vein | 1-hydroxy S-ibuprofen [cytosol] => 1-hydroxy S-ibuprofen [extracellular] | several | - | - | 9515184 Closed in the default model.
oxidation of S-ibuprofen to 2-hydroxy-ibuprofen in heaptocytes | H+ + NADPH + O2 + ibuprofen-S => H2O + NADP+ + 2-hydroxy-S-ibuprofen | endoplasmic reticulum | 1.14.13.-, 1.14.14.1 | CYP2C9 or CYP2C8 or CYP3A4 or CYP2C19 | 9296349, 12296989, 18787056 Closed in the default model.
glucuronidation of S-2-hydroxy ibuprofen | UDP-glucuronate + 2-hydroxy-S-ibuprofen => UDP + 2-hydroxy S-ibuprofen-glucuronide | endoplasmic reticulum | 2.4.1.17 | UGT2B7 or UGT1A9 or UGT1A3 | 9515184 Closed in the default model.
2HIBUPGLUC_Sitr | 2-hydroxy S-ibuprofen-glucuronide [endoplasmic reticulum] => 2-hydroxy S-ibuprofen-glucuronide [cytosol] | several | - | - | - Closed in the default model.
release of 2-hydroxy S-ibuprofen-glucuronide into hepatic vein | 2-hydroxy S-ibuprofen-glucuronide [cytosol] => 2-hydroxy S-ibuprofen-glucuronide [extracellular] | several | - | - | 9515184 Closed in the default model.
2HIBUP_Sitr | 2-hydroxy-S-ibuprofen [endoplasmic reticulum] => 2-hydroxy-S-ibuprofen [cytosol] | several | - | - | - Closed in the default model.
release of S-2-hydroxy-ibuprofen into hepatic vein | 2-hydroxy-S-ibuprofen [cytosol] => 2-hydroxy-S-ibuprofen [extracellular] | several | - | - | 9515184 Closed in the default model.
oxidation of S-ibuprofen to 3-hydroxy-ibuprofen in heaptocytes | H+ + NADPH + O2 + ibuprofen-S => H2O + NADP+ + 3-hydroxy S-ibuprofen | endoplasmic reticulum | 1.14.13.-, 1.14.14.1 | CYP2C9 or CYP2C8 or CYP3A4 or CYP2C19 | 9296349, 18787056 Closed in the default model.
glucuronidation of S-3-hydroxy ibuprofen | UDP-glucuronate + 3-hydroxy S-ibuprofen => UDP + 3-hydroxy S-ibuprofen-glucuronide | endoplasmic reticulum | 2.4.1.17 | UGT2B7 or UGT1A9 or UGT1A3 | 9515184 Closed in the default model.
3HIBUPGLUC_Sitr | 3-hydroxy S-ibuprofen-glucuronide [endoplasmic reticulum] => 3-hydroxy S-ibuprofen-glucuronide [cytosol] | several | - | - | - Closed in the default model.
release of 3-hydroxy S-ibuprofen-glucuronide into hepatic vein | 3-hydroxy S-ibuprofen-glucuronide [cytosol] => 3-hydroxy S-ibuprofen-glucuronide [extracellular] | several | - | - | 9515184 Closed in the default model.
3HIBUP_Sitr | 3-hydroxy S-ibuprofen [endoplasmic reticulum] => 3-hydroxy S-ibuprofen [cytosol] | several | - | - | - Closed in the default model.
release of S-3-hydroxy-ibuprofen into hepatic vein | 3-hydroxy S-ibuprofen [cytosol] => 3-hydroxy S-ibuprofen [extracellular] | several | - | - | 9515184 Closed in the default model.
oxidation of S-3-hydroxy ibuprofen to S-carboxy ibuprofen | O2 + 3-hydroxy S-ibuprofen => H+ + H2O + S-carboxy ibuprofen | cytosol | 1.14.13.- | CYP2C9 | 9515184, 12296989, 9296349 Closed in the default model.
release of S-carboxy ibuprofen into hepatic vein | S-carboxy ibuprofen [cytosol] => S-carboxy ibuprofen [extracellular] | several | - | - | 9515184 Closed in the default model.
CARIBUP_Sitr | S-carboxy ibuprofen [cytosol] => S-carboxy ibuprofen [endoplasmic reticulum] | several | - | - | - Closed in the default model.
glucuronidation of S-carboxy ibuprofen | UDP-glucuronate + S-carboxy ibuprofen => UDP + S-carboxy ibuprofen glucuronide | endoplasmic reticulum | 2.4.1.17 | UGT2B7 or UGT1A9 or UGT1A3 | 9515184 Closed in the default model.
thioesterification of ibuprofen_R in hepatocytes | ATP + CoA + ibuprofen-R => AMP + PPi + ibuprofen-CoA-R form | cytosol | 6.2.1.3 | ACSL1 | 10725307, 1859831, 8381432, 18988084
chiral conversion of R to S form of iburpofen in hepatocytes | ibuprofen-CoA-R form <=> ibuprofen-CoA-S form | cytosol | 5.1.99.4 | AMACR | 8381432, 19949916
hydrolysis of ibuprofen-CoA in hepatocytes | H2O + ibuprofen-CoA-S form => CoA + H+ + ibuprofen-S | cytosol | 3.1.2.2, 3.1.2.27, 3.1.2.- | ACOT8 or ACOT2 or ACOT11 or ACOT4 | 9299485
taurine conjugation of S-ibuprofen | taurine + ibuprofen-CoA-S form => CoA + H+ + taurine conjugate of S-ibuprofen | cytosol | - | - | - Closed in the default model.
release of taurine conjugate of S-ibuprofen into hepatic vein | taurine conjugate of S-ibuprofen [cytosol] => taurine conjugate of S-ibuprofen [extracellular] | several | - | - | 9515184 Closed in the default model.
passive diffusion of ibuprofen_R | ibuprofen-R [extracellular] <=> ibuprofen-R [cytosol] | several | - | - | 20726987
IBUP_Ritr | ibuprofen-R [cytosol] => ibuprofen-R [endoplasmic reticulum] | several | - | - | - Closed in the default model.
oxidation of R-ibuprofen to 2-hydroxy-ibuprofen in heaptocytes | H+ + NADPH + O2 + ibuprofen-R => H2O + NADP+ + 2-hydroxy-R-ibuprofen | endoplasmic reticulum | 1.14.13.-, 1.14.14.1 | CYP2C9 or CYP2C8 or CYP3A4 or CYP2C19 | 9296349, 18787056 Closed in the default model.
2HIBUP_Ritr | 2-hydroxy-R-ibuprofen [endoplasmic reticulum] => 2-hydroxy-R-ibuprofen [cytosol] | several | - | - | - Closed in the default model.
release of R-2-hydroxy-ibuprofen into hepatic vein | 2-hydroxy-R-ibuprofen [cytosol] => 2-hydroxy-R-ibuprofen [extracellular] | several | - | - | 9515184 Closed in the default model.
oxidation of R-ibuprofen to 3-hydroxy-ibuprofen in heaptocytes | H+ + NADPH + O2 + ibuprofen-R => H2O + NADP+ + 3-hydroxy R-ibuprofen | endoplasmic reticulum | 1.14.13.-, 1.14.14.1 | CYP2C9 or CYP2C8 or CYP3A4 or CYP2C19 | 9296349, 18787056 Closed in the default model.
3HIBUP_Ritr | 3-hydroxy R-ibuprofen [endoplasmic reticulum] => 3-hydroxy R-ibuprofen [cytosol] | several | - | - | - Closed in the default model.
release of R-3-hydroxy-ibuprofen into hepatic vein | 3-hydroxy R-ibuprofen [cytosol] => 3-hydroxy R-ibuprofen [extracellular] | several | - | - | 9515184 Closed in the default model.
oxidation of R-3-hydroxy ibuprofen to R-carboxy ibuprofen | O2 + 3-hydroxy R-ibuprofen => H+ + H2O + R-carboxy ibuprofen | cytosol | 1.14.13.- | CYP2C9 | 9515184, 12296989, 9296349 Closed in the default model.
release of R-carboxy ibuprofen into hepatic vein | R-carboxy ibuprofen [cytosol] => R-carboxy ibuprofen [extracellular] | several | - | - | 9515184 Closed in the default model.
uptake of Losartan-E3174 into hepatocytes via diffusion | Losartan-E3174/ losartan-M6 [extracellular] => Losartan-E3174/ losartan-M6 [cytosol] | several | - | - | 16029066 Closed in the default model.
efflux of Losartan-N1-glucuronide into hepatic vein | Losartan-N1-glucuronide [cytosol] => Losartan-N1-glucuronide [extracellular] | several | - | - | 9918907, 16029066, 9518174, 1352222 Closed in the default model.
efflux of Losartan-M1 into hepatic vein | Losartan-M1 [cytosol] => Losartan-M1 [extracellular] | several | - | - | 9918907, 16029066, 9518174, 1352222 Closed in the default model.
efflux of Losartan-M2 into hepatic vein | Losartan-M2 [cytosol] => Losartan-M2 [extracellular] | several | - | - | 9918907, 16029066, 9518174, 1352222 Closed in the default model.
efflux of Losartan-M4 (glucuronide derivative) into hepatic vein | Losartan-M4 (glucuronide derivative) [cytosol] => Losartan-M4 (glucuronide derivative) [extracellular] | several | - | - | 9918907, 16029066, 9518174, 1352222 Closed in the default model.
efflux of Losartan-M5 into hepatic vein | Losartan-M5 [cytosol] => Losartan-M5 [extracellular] | several | - | - | 9918907, 16029066, 9518174, 1352222 Closed in the default model.
uptake of Losartan-N2-glucuronide / Losartan-M7 into hepatocytes via diffusion | Losartan-N2-glucuronide / Losartan-M7 [extracellular] => Losartan-N2-glucuronide / Losartan-M7 [cytosol] | several | - | - | 16029066 Closed in the default model.
efflux of N-desmethyl-rosuvastatin into bile | ATP [cytosol] + H2O [cytosol] + N-desmethyl-rosuvastatin [cytosol] => ADP [cytosol] + H+ [cytosol] + Pi [cytosol] + N-desmethyl-rosuvastatin [extracellular] | several | - | ABCG2 | - Closed in the default model.
oxidation of nifepine to nitropyridine metabolite in hepatocytes | NADP+ + nifedipine => H+ + NADPH + Nitropyridine metabolite of nifedipine | cytosol | - | - | 3203042, 12814972, 3609112 Closed in the default model.
exit of nitropyridine metabolite of nifedipine into portal vein | Nitropyridine metabolite of nifedipine [cytosol] => Nitropyridine metabolite of nifedipine [extracellular] | several | - | - | 3203042 Closed in the default model.
NFDNPYitr | Nitropyridine metabolite of nifedipine [cytosol] => Nitropyridine metabolite of nifedipine [endoplasmic reticulum] | several | - | - | - Closed in the default model.
demethylation of nitropyridine metabolite of nifedipine in hepatocytes | SAH + Nitropyridine metabolite of nifedipine => SAM + acid metabolite of nifedipine | endoplasmic reticulum | - | - | 3203042, 12814972, 3609112 Closed in the default model.
oxidation of acid metabolite of nifedipine in hepatocytes | H+ + NADPH + O2 + acid metabolite of nifedipine => H2O + NADP+ + hydroxy metabolite of nifedipine | endoplasmic reticulum | 1.14.13.-, 1.14.14.1 | CYP3A5 or CYP3A4 | 3203042, 12814972, 3609112 Closed in the default model.
NFDOHitr | hydroxy metabolite of nifedipine [endoplasmic reticulum] => hydroxy metabolite of nifedipine [cytosol] | several | - | - | - Closed in the default model.
lactonization of hydroxy metabolite of nifedipine in hepatocytes | H+ + hydroxy metabolite of nifedipine => H2O + lactone form of nifedipine | cytosol | - | - | 3203042, 12814972, 3609112 Closed in the default model.
exit of lactone form of nifedipine into portal vein | lactone form of nifedipine [cytosol] => lactone form of nifedipine [extracellular] | several | - | - | 3203042 Closed in the default model.
exit of hydroxy metabolite of nifedipine into portal vein | hydroxy metabolite of nifedipine [cytosol] => hydroxy metabolite of nifedipine [extracellular] | several | - | - | 3203042 Closed in the default model.
NFDACitr | acid metabolite of nifedipine [endoplasmic reticulum] => acid metabolite of nifedipine [cytosol] | several | - | - | - Closed in the default model.
exit of acid metabolite of nifedipine into portal vein | acid metabolite of nifedipine [cytosol] => acid metabolite of nifedipine [extracellular] | several | - | - | 3203042 Closed in the default model.
efflux of pitavastatin-M3 into bile | ATP [cytosol] + H2O [cytosol] + pitavastatin-M3 [cytosol] => ADP [cytosol] + H+ [cytosol] + Pi [cytosol] + pitavastatin-M3 [extracellular] | several | - | ABCG2 | - Closed in the default model.
efflux of rosuvastatin-5S-lactone into bile | ATP [cytosol] + H2O [cytosol] + rosuvastatin-5S-lactone [cytosol] => ADP [cytosol] + H+ [cytosol] + Pi [cytosol] + rosuvastatin-5S-lactone [extracellular] | several | - | ABCG2 | - Closed in the default model.
conversion of lactone to open acid form of rosuvastatin | 2 H2O + rosuvastatin-5S-lactone => 2 H+ + rosuvastatin | cytosol | 3.1.1.81 | PON3 | 14693307, 11256847, 22108655, 11950779, 15801541 Closed in the default model.
efflux of rosuvastatin by BCRP from the enterocytes into lumen | ATP [cytosol] + H2O [cytosol] + rosuvastatin [cytosol] => ADP [cytosol] + H+ [cytosol] + Pi [cytosol] + rosuvastatin [extracellular] | several | - | ABCG2 | - Closed in the default model.
uptake of rosuvastatin by enterocytes | HCO3- [cytosol] + rosuvastatin [extracellular] => HCO3- [extracellular] + rosuvastatin [cytosol] | several | - | SLCO1A2 or SLCO2B1 | - Closed in the default model.
uptake of atorvastatin by enterocytes | HCO3- [cytosol] + atorvastatin-acid [extracellular] <=> HCO3- [extracellular] + atorvastatin-acid [cytosol] | several | - | SLCO2B1 | -
uptake of atorvastatin by enterocytes by MCT1 | H+ [extracellular] + atorvastatin-acid [extracellular] <=> H+ [cytosol] + atorvastatin-acid [cytosol] | several | - | SLC16A1 | 10751037, 14695265, 9639576
efflux of atorvastatin acid by P-gp from the enterocytes into lumen | ATP [cytosol] + H2O [cytosol] + atorvastatin-acid [cytosol] => ADP [cytosol] + H+ [cytosol] + Pi [cytosol] + atorvastatin-acid [extracellular] | several | 3.6.3.44 | ABCB1 | 10751037, 15616150 Closed in the default model.
passive diffusion of atorvastatin into enterocytes | atorvastatin-acid [extracellular] => atorvastatin-acid [cytosol] | several | - | - | 21710988, 14531725 Closed in the default model.
lactonization of atorvastatin in hepatocytes | ATP + atorvastatin-acid => AMP + PPi + atorvastatin-lactone | cytosol | - | - | 11038166, 14531725, 11950779 Closed in the default model.
conversion of lactone to acid form of atorvastatin in hepatocytes | H2O + atorvastatin-lactone => H+ + atorvastatin-acid | cytosol | 3.1.1.2 | PON3 | 11038166, 14531725, 11950779 Closed in the default model.
ATVACIDitr | atorvastatin-acid [cytosol] => atorvastatin-acid [endoplasmic reticulum] | several | - | - | - Closed in the default model.
oxidation of atorvastatin acid to 2-hydroxy-atorvastatin-acid in hepatocytes | H+ + NADPH + O2 + atorvastatin-acid => H2O + NADP+ + 2-hydroxy-atorvastatin-acid / ortho-hydroxy-atorvastatin acid | endoplasmic reticulum | 1.14.13.-, 1.14.14.1 | CYP3A5 or CYP2C8 or CYP3A4 | 14531725, 9804052, 12036392, 15998357, 16388406, 18720283 Closed in the default model.
glucuronidation of 2-hydroxy-atorvastatin-acid in hepatocytes | UDP-glucuronate + 2-hydroxy-atorvastatin-acid / ortho-hydroxy-atorvastatin acid => UDP + 2-hydroxy-atorvastatin-acyl-glucuronide | endoplasmic reticulum | 2.4.1.17 | UGT1A3 or UGT1A4 | 17470524, 16258024 Closed in the default model.
2HATVACIDGLUCitr | 2-hydroxy-atorvastatin-acyl-glucuronide [endoplasmic reticulum] => 2-hydroxy-atorvastatin-acyl-glucuronide [cytosol] | several | - | - | - Closed in the default model.
efflux of 2-hydroxy-atorvastatin-acyl-glucuronide into bile | ATP [cytosol] + H2O [cytosol] + 2-hydroxy-atorvastatin-acyl-glucuronide [cytosol] => ADP [cytosol] + H+ [cytosol] + Pi [cytosol] + 2-hydroxy-atorvastatin-acyl-glucuronide [extracellular] | several | - | ABCC2 or ABCB1 | 17470524, 16258024 Closed in the default model.
2HATVACIDitr | 2-hydroxy-atorvastatin-acid / ortho-hydroxy-atorvastatin acid [endoplasmic reticulum] => 2-hydroxy-atorvastatin-acid / ortho-hydroxy-atorvastatin acid [cytosol] | several | - | - | - Closed in the default model.
conversion of 2-hydroxy-atorvastatin-acid to its lactone form in hepatocytes | ATP + 2-hydroxy-atorvastatin-acid / ortho-hydroxy-atorvastatin acid => AMP + PPi + 2-hydroxy-atorvastatin-lactone / ortho-hydroxy-atorvastatin lactone | cytosol | - | - | 11038166, 14531725, 11950779 Closed in the default model.
conversion of 2-hydroxy-atorvastatin-lactone to its acid form in hepatocytes | H2O + 2-hydroxy-atorvastatin-lactone / ortho-hydroxy-atorvastatin lactone => H+ + 2-hydroxy-atorvastatin-acid / ortho-hydroxy-atorvastatin acid | cytosol | 3.1.1.2 | PON3 | 11038166, 14531725, 11950779 Closed in the default model.
efflux of 2-hydroxy-atorvastatin-acid into bile | ATP [cytosol] + H2O [cytosol] + 2-hydroxy-atorvastatin-acid / ortho-hydroxy-atorvastatin acid [cytosol] => ADP [cytosol] + H+ [cytosol] + Pi [cytosol] + 2-hydroxy-atorvastatin-acid / ortho-hydroxy-atorvastatin acid [extracellular] | several | - | ABCC2 or ABCB1 | 17470524, 16258024 Closed in the default model.

Subsystem: Drug metabolism